883081.3 (emmamglass/ProbioticsAndWomensHealth): Nicotinate and nicotinamide metabolism
Organism: Alloiococcus otitis ATCC 51267
12 reactions and 16 genes.
The model file names no subsystems; reactions are grouped by the subsystem or pathway that their identifiers have in BiGG, VMH, KEGG or MetaCyc, so a group may be only a fragment of its pathway.
Gene identifiers with a prefix, such as hma:rrnAC0821, appear to be sequence matches in KEGG and can belong to other species.

- ATP + NAD <=> NADP + ADP + H+ in the cytosol. Rxnbwi-19.X (EC 2.7.1.23), encoded by hma:rrnAC0821 or marr:BKP56_07580.
- Nicotinamide ribonucleotide + ATP <=> NAD + PPi in the cytosol. Atp:Nicotinamide-Nucleotide Adenylyltransferase, Nucleus (EC 2.7.7.1, 2.7.7.18), encoded by clt:CM240_1495 or mul:MUL_3692 or dpm:FNV33_06425 or smf:Smon_0517.
- Nicotinate ribonucleotide + ATP => Deamido-NAD + PPi in the cytosol. Atp:Nicotinamide-Nucleotide Adenylyltransferase, Nucleus (EC 2.7.7.1, 2.7.7.18), encoded by clt:CM240_1495 or mul:MUL_3692 or dpm:FNV33_06425 or smf:Smon_0517.
- ATP + NH3 + Deamido-NAD => NAD + PPi + AMP + 2 H+ in the cytosol. Nad(+) Synthetase (EC 6.3.1.5, 6.3.5.1), encoded by dpm:FNV33_07495.
- H2O + Nicotinamide ribonucleotide <=> NH3 + Nicotinate ribonucleotide in the cytosol. Nicotinamide-D-ribonucleotide amidohydrolase (EC 3.5.1.42), encoded by dpm:FNV33_03400.
- PPi + Nicotinate ribonucleotide <=> PRPP + Niacin in the cytosol. Nicotinate Phosphoribosyltransferase (EC 2.4.2.11), encoded by aaxa:NCTC10138_01451 or dpm:FNV33_07500.
- Nicotinate D-ribonucleoside + Phosphate <=> H+ + Niacin + Ribose 1-phosphate in the cytosol. Nicotinate D-ribonucleoside:orthophosphate ribosyltransferase (EC 2.4.2.1), encoded by dpm:FNV33_05160 or cml:BN424_2814.
- H2O + Nicotinamide <=> NH3 + Niacin in the cytosol. Nicotinamidase (EC 3.5.1.19, 3.5.1.4), encoded by top:TOPB45_0407.
- Phosphate + N-Ribosylnicotinamide <=> Nicotinamide + H+ + Ribose 1-phosphate in the cytosol. N-Ribosylnicotinamide:orthophosphate ribosyltransferase (EC 2.4.2.1), encoded by dpm:FNV33_05160 or cml:BN424_2814.
- H2O + Nicotinate ribonucleotide => Phosphate + Nicotinate D-ribonucleoside in the cytosol. Nicotinate D-ribonucleotide phosphohydrolase (EC 3.1.3.5), encoded by bih:BIP78_1623 or css:Cst_c08990 or dpm:FNV33_00950.
- N-Ribosylnicotinamide + ATP <=> ADP + H+ + Nicotinamide ribonucleotide in the cytosol. ATP:N-ribosylnicotinamide 5'-phosphotransferase (EC 2.7.1.22), encoded by smf:Smon_0517.
- H2O + Nicotinamide ribonucleotide <=> Phosphate + N-Ribosylnicotinamide in the cytosol. Nicotinamide ribonucleotide phosphohydrolase (EC 3.1.3.5), encoded by bih:BIP78_1623 or css:Cst_c08990 or dpm:FNV33_00950.